Metabolic pathways - Alteromonas australica H 17 (part 3 of 8)
KEGG pathway aal01100
Organism: Alteromonas australica H 17 (Prokaryotes > Bacteria > other Gammaproteobacteria > Alteromonas)
The steps and any description are KEGG's general ones. This genome's genes are matched to them by orthology.

Pyridoxal phosphate biosynthesis, erythrose-4P => pyridoxal-P (module M00124, complete in this genome):
1. D-Erythrose 4-phosphate <=> 4-Phospho-D-erythronate. D-Erythrose 4-phosphate + NAD+ + H2O <=> 4-Phospho-D-erythronate + NADH + H+ (R01825, EC 1.2.1.72). Catalysed by D-erythrose 4-phosphate dehydrogenase: gapA (EP13_04060).
2. 4-Phospho-D-erythronate <=> 2-Oxo-3-hydroxy-4-phosphobutanoate. 4-Phospho-D-erythronate + NAD+ <=> 2-Oxo-3-hydroxy-4-phosphobutanoate + NADH + H+ (R04210, EC 1.1.1.290). Catalysed by erythronate-4-phosphate dehydrogenase: EP13_11990.
3. 2-Oxo-3-hydroxy-4-phosphobutanoate <=> O-Phospho-4-hydroxy-L-threonine. O-Phospho-4-hydroxy-L-threonine + 2-Oxoglutarate <=> 2-Oxo-3-hydroxy-4-phosphobutanoate + L-Glutamate (R05085, EC 2.6.1.52). Catalysed by phosphoserine aminotransferase: EP13_10535.
4. O-Phospho-4-hydroxy-L-threonine <=> 2-Amino-3-oxo-4-phosphonooxybutyrate. O-Phospho-4-hydroxy-L-threonine + NAD+ <=> 2-Amino-3-oxo-4-phosphonooxybutyrate + NADH + H+ (R05681, EC 1.1.1.262). Catalysed by 4-hydroxythreonine-4-phosphate dehydrogenase: EP13_03640.
5. 2-Amino-3-oxo-4-phosphonooxybutyrate <=> 3-Amino-2-oxopropyl phosphate. 2-Amino-3-oxo-4-phosphonooxybutyrate <=> 3-Amino-2-oxopropyl phosphate + CO2 (R07406, EC 1.1.1.262). Catalysed by 4-hydroxythreonine-4-phosphate dehydrogenase: EP13_03640.
6. 3-Amino-2-oxopropyl phosphate <=> Pyridoxine phosphate. 3-Amino-2-oxopropyl phosphate + 1-Deoxy-D-xylulose 5-phosphate <=> Pyridoxine phosphate + Orthophosphate + 2 H2O (R05838, EC 2.6.99.2). Catalysed by pyridoxine 5-phosphate synthase: EP13_03690.
7. Pyridoxine phosphate <=> Pyridoxal phosphate. Pyridoxine phosphate + Oxygen <=> Hydrogen peroxide + Pyridoxal phosphate (R00278, EC 1.4.3.5). Catalysed by pyridoxamine 5'-phosphate oxidase: EP13_11080, EP13_12615.

UDP-MurNAc biosynthesis, Fru-6P => UDP-MurNAc (module M00995, complete in this genome):
1. D-Fructose 6-phosphate <=> D-Glucosamine 6-phosphate. L-Glutamine + D-Fructose 6-phosphate <=> L-Glutamate + D-Glucosamine 6-phosphate (R00768, EC 2.6.1.16). Catalysed by glutamine---fructose-6-phosphate transaminase (isomerizing): EP13_14050, EP13_18190.
2. D-Glucosamine 6-phosphate <=> alpha-D-Glucosamine 1-phosphate. alpha-D-Glucosamine 1-phosphate <=> D-Glucosamine 6-phosphate (R02060, EC 5.4.2.10). Catalysed by phosphoglucosamine mutase: glmM (EP13_09205).
3. alpha-D-Glucosamine 1-phosphate <=> N-Acetyl-alpha-D-glucosamine 1-phosphate. Acetyl-CoA + alpha-D-Glucosamine 1-phosphate <=> CoA + N-Acetyl-alpha-D-glucosamine 1-phosphate (R05332, EC 2.3.1.157). Catalysed by bifunctional UDP-N-acetylglucosamine pyrophosphorylase / glucosamine-1-phosphate N-acetyltransferase: glmU (EP13_18205).
4. N-Acetyl-alpha-D-glucosamine 1-phosphate <=> UDP-N-acetyl-alpha-D-glucosamine. UTP + N-Acetyl-alpha-D-glucosamine 1-phosphate <=> Diphosphate + UDP-N-acetyl-alpha-D-glucosamine (R00416, EC 2.7.7.23). Catalysed by bifunctional UDP-N-acetylglucosamine pyrophosphorylase / glucosamine-1-phosphate N-acetyltransferase: glmU.
5. UDP-N-acetyl-alpha-D-glucosamine <=> UDP-N-acetyl-3-(1-carboxyvinyl)-D-glucosamine. Phosphoenolpyruvate + UDP-N-acetyl-alpha-D-glucosamine <=> UDP-N-acetyl-3-(1-carboxyvinyl)-D-glucosamine + Orthophosphate (R00660, EC 2.5.1.7). Catalysed by UDP-N-acetylglucosamine 1-carboxyvinyltransferase: EP13_03880, EP13_08150.
6. UDP-N-acetyl-3-(1-carboxyvinyl)-D-glucosamine <=> UDP-N-acetylmuramate. UDP-N-acetylmuramate + NAD+ <=> UDP-N-acetyl-3-(1-carboxyvinyl)-D-glucosamine + NADH + H+ (R03191, EC 1.3.1.98). Catalysed by UDP-N-acetylmuramate dehydrogenase: EP13_08155. Alternatively: UDP-N-acetylmuramate + NADP+ <=> UDP-N-acetyl-3-(1-carboxyvinyl)-D-glucosamine + NADPH + H+ (R03192, EC 1.3.1.98). Catalysed by UDP-N-acetylmuramate dehydrogenase: EP13_08155.

Tryptophan biosynthesis, chorismate => tryptophan (module M00023, complete in this genome):
1. Chorismate <=> Anthranilate. Chorismate + Ammonia <=> Anthranilate + Pyruvate + H2O (R00985, EC 4.1.3.27). Catalysed by anthranilate synthase component I: EP13_07285; anthranilate synthase component II: EP13_07280. Alternatively: Chorismate + L-Glutamine <=> Anthranilate + Pyruvate + L-Glutamate (R00986, EC 4.1.3.27). Catalysed by anthranilate synthase component I: EP13_07285; anthranilate synthase component II: EP13_07280.
2. Anthranilate <=> N-(5-Phospho-D-ribosyl)anthranilate. N-(5-Phospho-D-ribosyl)anthranilate + Diphosphate <=> Anthranilate + 5-Phospho-alpha-D-ribose 1-diphosphate (R01073, EC 2.4.2.18). Catalysed by anthranilate phosphoribosyltransferase: EP13_07275.
3. N-(5-Phospho-D-ribosyl)anthranilate <=> 1-(2-Carboxyphenylamino)-1-deoxy-D-ribulose 5-phosphate (R03509, EC 5.3.1.24). Catalysed by indole-3-glycerol phosphate synthase / phosphoribosylanthranilate isomerase: EP13_07270.
4. 1-(2-Carboxyphenylamino)-1-deoxy-D-ribulose 5-phosphate <=> Indoleglycerol phosphate. 1-(2-Carboxyphenylamino)-1-deoxy-D-ribulose 5-phosphate <=> Indoleglycerol phosphate + CO2 + H2O (R03508, EC 4.1.1.48). Catalysed by indole-3-glycerol phosphate synthase / phosphoribosylanthranilate isomerase: EP13_07270.
5. Indoleglycerol phosphate <=> L-Tryptophan. L-Serine + Indoleglycerol phosphate <=> L-Tryptophan + D-Glyceraldehyde 3-phosphate + H2O (R02722, EC 4.2.1.20). Catalysed by tryptophan synthase alpha chain: EP13_07260; tryptophan synthase beta chain: EP13_07265.

Glyoxylate cycle (module M00012, complete in this genome):
1. Acetyl-CoA + Oxaloacetate <=> Citrate. Reaction R00351 (gltA, EP13_14910), as in step 1 of module M00009.
2. Citrate <=> cis-Aconitate. Reaction R01325 (EP13_03590, EP13_03605, acnA), as in step 2 of module M00009.
3. cis-Aconitate <=> Isocitrate. Reaction R01900 (EP13_03590, EP13_03605, acnA), as in step 2 of module M00009.
4. Isocitrate <=> Glyoxylate. Isocitrate <=> Succinate + Glyoxylate (R00479, EC 4.1.3.1). Catalysed by isocitrate/methylisocitrate lyase: EP13_13135.
5. Acetyl-CoA + Glyoxylate <=> (S)-Malate. (S)-Malate + CoA <=> Acetyl-CoA + H2O + Glyoxylate (R00472, EC 2.3.3.9). Catalysed by malate synthase: EP13_13145.
6. (S)-Malate <=> Oxaloacetate. Reaction R00342 (EP13_16350), as in step 10 of module M00009.

Threonine biosynthesis, aspartate => homoserine => threonine (module M00018, complete in this genome):
1. L-Aspartate <=> 4-Phospho-L-aspartate. Reaction R00480 (EP13_03615, thrA), as in step 1 of module M00016.
2. 4-Phospho-L-aspartate <=> L-Aspartate 4-semialdehyde. Reaction R02291 (EP13_06860, EP13_11985), as in step 2 of module M00016.
3. L-Aspartate 4-semialdehyde <=> L-Homoserine. L-Homoserine + NAD+ <=> L-Aspartate 4-semialdehyde + NADH + H+ (R01773, EC 1.1.1.3). Catalysed by bifunctional aspartokinase / homoserine dehydrogenase 1: thrA. Alternatively: L-Homoserine + NADP+ <=> L-Aspartate 4-semialdehyde + NADPH + H+ (R01775, EC 1.1.1.3). Catalysed by bifunctional aspartokinase / homoserine dehydrogenase 1: thrA.
4. L-Homoserine <=> O-Phospho-L-homoserine. ATP + L-Homoserine <=> ADP + O-Phospho-L-homoserine (R01771, EC 2.7.1.39). Catalysed by homoserine kinase: EP13_14755.
5. O-Phospho-L-homoserine <=> L-Threonine. O-Phospho-L-homoserine + H2O <=> L-Threonine + Orthophosphate (R01466, EC 4.2.3.1). Catalysed by threonine synthase: EP13_14750.

Adenine ribonucleotide degradation, AMP => Urate (module M00958, complete in this genome):
1. AMP <=> IMP. Reaction R00181. No gene is listed for this step.
2. IMP <=> Inosine. IMP + H2O <=> Inosine + Orthophosphate (R01126, EC 3.1.3.5, 3.1.3.-). Catalysed by 5'/3'-nucleotidase: EP13_02940; GMP/IMP 5'-nucleotidase: EP13_18650.
3. From the substrate of step 1: AMP <=> Adenosine. AMP + H2O <=> Adenosine + Orthophosphate (R00183, EC 3.1.3.5). Catalysed by 5'/3'-nucleotidase: EP13_02940.
4. Adenosine <=> Inosine. Adenosine + H2O <=> Inosine + Ammonia (R01560, EC 3.5.4.4). Catalysed by purine-nucleoside/S-methyl-5'-thioadenosine phosphorylase / adenosine deaminase: EP13_12450.
5. Inosine <=> Hypoxanthine. Inosine + Orthophosphate <=> Hypoxanthine + alpha-D-Ribose 1-phosphate (R01863, EC 2.4.2.1). Catalysed by purine-nucleoside/S-methyl-5'-thioadenosine phosphorylase / adenosine deaminase: EP13_12450; purine/pyrimidine-nucleoside phosphorylase: EP13_05360.
6. Hypoxanthine <=> Xanthine. Hypoxanthine + NAD+ + H2O <=> Xanthine + NADH + H+ (R01768, EC 1.17.1.4). Catalysed by xanthine dehydrogenase YagR molybdenum-binding subunit: EP13_13545; xanthine dehydrogenase YagS FAD-binding subunit: EP13_13540; xanthine dehydrogenase small subunit: EP13_07890; xanthine dehydrogenase large subunit: EP13_07885; xanthine dehydrogenase YagT iron-sulfur-binding subunit: EP13_13535.
7. Xanthine <=> Urate. Xanthine + NAD+ + H2O <=> Urate + NADH + H+ (R02103, EC 1.17.1.4). Catalysed by xanthine dehydrogenase YagR molybdenum-binding subunit: EP13_13545; xanthine dehydrogenase YagS FAD-binding subunit: EP13_13540; xanthine dehydrogenase small subunit: EP13_07890; xanthine dehydrogenase large subunit: EP13_07885; xanthine dehydrogenase YagT iron-sulfur-binding subunit: EP13_13535.

Guanine ribonucleotide biosynthesis, IMP => GDP,GTP (module M00050, complete in this genome):
1. IMP <=> Xanthosine 5'-phosphate. IMP + NAD+ + H2O <=> Xanthosine 5'-phosphate + NADH + H+ (R01130, EC 1.1.1.205). Catalysed by IMP dehydrogenase: EP13_12915.
2. Xanthosine 5'-phosphate <=> GMP. ATP + Xanthosine 5'-phosphate + Ammonia <=> AMP + Diphosphate + GMP (R01230, EC 6.3.5.2). Catalysed by GMP synthase (glutamine-hydrolysing): guaA (EP13_12910). Alternatively: ATP + Xanthosine 5'-phosphate + L-Glutamine + H2O <=> AMP + Diphosphate + GMP + L-Glutamate (R01231, EC 6.3.5.2). Catalysed by GMP synthase (glutamine-hydrolysing): guaA.
3. GMP <=> GDP. ATP + GMP <=> ADP + GDP (R00332, EC 2.7.4.8). Catalysed by guanylate kinase: EP13_00655.
4. GDP <=> GTP. ATP + GDP <=> ADP + GTP (R00330, EC 2.7.4.6). Catalysed by nucleoside-diphosphate kinase: EP13_12970.

Pyrimidine ribonucleotide biosynthesis, UMP => UDP/UTP,CDP/CTP (module M00052, complete in this genome):
1. UMP <=> UDP. ATP + UMP <=> ADP + UDP (R00158, EC 2.7.4.22). Catalysed by uridylate kinase: EP13_04785.
2. UDP <=> UTP. ATP + UDP <=> ADP + UTP (R00156, EC 2.7.4.6). Catalysed by nucleoside-diphosphate kinase: EP13_12970.
3. UTP <=> CTP. ATP + UTP + Ammonia <=> ADP + Orthophosphate + CTP (R00571, EC 6.3.4.2). Catalysed by CTP synthase: pyrG (EP13_04505). Alternatively: ATP + UTP + L-Glutamine + H2O <=> ADP + Orthophosphate + CTP + L-Glutamate (R00573, EC 6.3.4.2). Catalysed by CTP synthase: pyrG.
4. CTP <=> CDP. ATP + CDP <=> ADP + CTP (R00570, EC 2.7.4.6). Catalysed by nucleoside-diphosphate kinase: EP13_12970.

Glucuronate degradation, glucuronate => pyruvate + glyceraldehyde-3P (module M00061, complete in this genome):
1. D-Glucuronate <=> D-Fructuronate (R01482, EC 5.3.1.12). Catalysed by glucuronate isomerase: EP13_11640, EP13_14215.
2. D-Fructuronate <=> D-Mannonate. D-Mannonate + NAD+ <=> D-Fructuronate + NADH + H+ (R02454, EC 1.1.1.57). Catalysed by fructuronate reductase: EP13_11645.
3. D-Mannonate <=> 2-Dehydro-3-deoxy-D-gluconate. D-Mannonate <=> 2-Dehydro-3-deoxy-D-gluconate + H2O (R05606, EC 4.2.1.8). Catalysed by mannonate dehydratase: EP13_11725, EP13_14160.
4. 2-Dehydro-3-deoxy-D-gluconate <=> 2-Dehydro-3-deoxy-6-phospho-D-gluconate. ATP + 2-Dehydro-3-deoxy-D-gluconate <=> ADP + 2-Dehydro-3-deoxy-6-phospho-D-gluconate (R01541, EC 2.7.1.45). Catalysed by 2-dehydro-3-deoxygluconokinase: EP13_11650, EP13_15040, EP13_15780.
5. 2-Dehydro-3-deoxy-6-phospho-D-gluconate <=> Pyruvate + D-Glyceraldehyde 3-phosphate. 2-Dehydro-3-deoxy-6-phospho-D-gluconate <=> D-Glyceraldehyde 3-phosphate + Pyruvate (R05605, EC 4.1.2.14). Catalysed by 2-dehydro-3-deoxyphosphogluconate aldolase / (4S)-4-hydroxy-2-oxoglutarate aldolase: EP13_11485, EP13_15775.

NAD biosynthesis, aspartate => quinolinate => NAD (module M00115, complete in this genome):
1. L-Aspartate <=> Iminoaspartate. L-Aspartate + Oxygen <=> Iminoaspartate + Hydrogen peroxide (R00481, EC 1.4.3.16). Catalysed by L-aspartate oxidase: EP13_12660.
2. Iminoaspartate <=> Quinolinate. Quinolinate + 2 H2O + Orthophosphate <=> Iminoaspartate + Glycerone phosphate (R04292, EC 2.5.1.72). Catalysed by quinolinate synthase: EP13_06800.
3. Quinolinate <=> Nicotinate D-ribonucleotide. Nicotinate D-ribonucleotide + Diphosphate + CO2 <=> Quinolinate + 5-Phospho-alpha-D-ribose 1-diphosphate (R03348, EC 2.4.2.19). Catalysed by nicotinate-nucleotide pyrophosphorylase (carboxylating): EP13_14335.
4. Nicotinate D-ribonucleotide <=> Deamino-NAD+. ATP + Nicotinate D-ribonucleotide <=> Diphosphate + Deamino-NAD+ (R03005, EC 2.7.7.18). Catalysed by nicotinate-nucleotide adenylyltransferase: EP13_09155.
5. Deamino-NAD+ <=> NAD+. ATP + Deamino-NAD+ + Ammonia <=> AMP + Diphosphate + NAD+ (R00189, EC 6.3.1.5). Catalysed by NAD+ synthase: nadE (EP13_12695).

Biotin biosynthesis, pimeloyl-ACP/CoA => biotin (module M00123, complete in this genome):
1. Pimeloyl-[acyl-carrier protein] <=> 8-Amino-7-oxononanoate. Pimeloyl-[acyl-carrier protein] + L-Alanine <=> 8-Amino-7-oxononanoate + Acyl-carrier protein + CO2 (R10124, EC 2.3.1.47). Catalysed by 8-amino-7-oxononanoate synthase: EP13_07050.
2. New starting compound: Pimeloyl-CoA <=> 8-Amino-7-oxononanoate. Pimeloyl-CoA + L-Alanine <=> 8-Amino-7-oxononanoate + CoA + CO2 (R03210, EC 2.3.1.47). Catalysed by 8-amino-7-oxononanoate synthase: EP13_07050.
3. 8-Amino-7-oxononanoate <=> 7,8-Diaminononanoate. S-Adenosyl-L-methionine + 8-Amino-7-oxononanoate <=> S-Adenosyl-4-methylthio-2-oxobutanoate + 7,8-Diaminononanoate (R03231, EC 2.6.1.62). Catalysed by adenosylmethionine---8-amino-7-oxononanoate aminotransferase: EP13_07040.
4. 7,8-Diaminononanoate <=> Dethiobiotin. ATP + 7,8-Diaminononanoate + CO2 <=> ADP + Orthophosphate + Dethiobiotin (R03182, EC 6.3.3.3). Catalysed by dethiobiotin synthetase: EP13_07060.
5. Dethiobiotin <=> Biotin. Dethiobiotin + Sulfur donor + 2 S-Adenosyl-L-methionine + 2 e- + 2 H+ <=> Biotin + 2 L-Methionine + 2 5'-Deoxyadenosine (R01078, EC 2.8.1.6). Catalysed by biotin synthase: EP13_07045.

Molybdenum cofactor biosynthesis, GTP => molybdenum cofactor (module M00880, complete in this genome):
1. GTP <=> (8S)-3',8-Cyclo-7,8-dihydroguanosine 5'-triphosphate. GTP + S-Adenosyl-L-methionine + Reduced acceptor <=> (8S)-3',8-Cyclo-7,8-dihydroguanosine 5'-triphosphate + 5'-Deoxyadenosine + L-Methionine + Acceptor (R09394, EC 4.1.99.22). Catalysed by GTP 3',8-cyclase: moaA (EP13_07110).
2. (8S)-3',8-Cyclo-7,8-dihydroguanosine 5'-triphosphate <=> Precursor Z. (8S)-3',8-Cyclo-7,8-dihydroguanosine 5'-triphosphate + H2O <=> Precursor Z + Diphosphate (R11372, EC 4.6.1.17). Catalysed by cyclic pyranopterin monophosphate synthase: moaC (EP13_11180).
3. Precursor Z <=> Molybdopterin. Precursor Z + 2 Thiocarboxy-[sulfur-carrier protein] <=> Molybdopterin + 2 Sulfur-carrier protein (R09395, EC 2.8.1.12). Catalysed by molybdopterin synthase catalytic subunit: EP13_11170.
4. Molybdopterin <=> Adenylated molybdopterin. ATP + Molybdopterin <=> Diphosphate + Adenylated molybdopterin (R09726, EC 2.7.7.75). Catalysed by molybdopterin adenylyltransferase: EP13_11185.
5. Adenylated molybdopterin <=> Molybdoenzyme molybdenum cofactor. Adenylated molybdopterin + Molybdate <=> Molybdoenzyme molybdenum cofactor + AMP + H2O (R09735, EC 2.10.1.1). Catalysed by molybdopterin molybdotransferase: EP13_10755.

Adenine ribonucleotide biosynthesis, IMP => ADP,ATP (module M00049, complete in this genome):
1. IMP <=> N6-(1,2-Dicarboxyethyl)-AMP. GTP + IMP + L-Aspartate <=> GDP + Orthophosphate + N6-(1,2-Dicarboxyethyl)-AMP (R01135, EC 6.3.4.4). Catalysed by adenylosuccinate synthase: EP13_02625.
2. N6-(1,2-Dicarboxyethyl)-AMP <=> AMP. N6-(1,2-Dicarboxyethyl)-AMP <=> Fumarate + AMP (R01083, EC 4.3.2.2). Catalysed by adenylosuccinate lyase: EP13_09010.
3. AMP <=> ADP. ATP + AMP <=> 2 ADP (R00127, EC 2.7.4.3). Catalysed by adenylate kinase: EP13_12320.
4. ADP <=> ATP. ATP + NDP <=> ADP + Nucleoside triphosphate (R00331, EC 2.7.4.6). Catalysed by nucleoside-diphosphate kinase: EP13_12970.

CMP-KDO biosynthesis, ribulose-5P => CMP-KDO (module M00063, complete in this genome):
1. D-Ribulose 5-phosphate <=> D-Arabinose 5-phosphate. D-Arabinose 5-phosphate <=> D-Ribulose 5-phosphate (R01530, EC 5.3.1.13). Catalysed by arabinose-5-phosphate isomerase: EP13_03840.
2. D-Arabinose 5-phosphate <=> 3-Deoxy-D-manno-octulosonate 8-phosphate. 3-Deoxy-D-manno-octulosonate 8-phosphate + Orthophosphate <=> Phosphoenolpyruvate + D-Arabinose 5-phosphate + H2O (R03254, EC 2.5.1.55). Catalysed by 2-dehydro-3-deoxyphosphooctonate aldolase (KDO 8-P synthase): EP13_07700.
3. 3-Deoxy-D-manno-octulosonate 8-phosphate <=> 3-Deoxy-D-manno-octulosonate. 3-Deoxy-D-manno-octulosonate 8-phosphate + H2O <=> 3-Deoxy-D-manno-octulosonate + Orthophosphate (R03350, EC 3.1.3.45). Catalysed by 3-deoxy-D-manno-octulosonate 8-phosphate phosphatase (KDO 8-P phosphatase): EP13_03835.
4. 3-Deoxy-D-manno-octulosonate <=> CMP-3-deoxy-D-manno-octulosonate. CTP + 3-Deoxy-D-manno-octulosonate <=> Diphosphate + CMP-3-deoxy-D-manno-octulosonate (R03351, EC 2.7.7.38). Catalysed by 3-deoxy-manno-octulosonate cytidylyltransferase (CMP-KDO synthetase): EP13_09385.

Assimilatory sulfate reduction, sulfate => H2S (module M00176, complete in this genome):
1. Sulfate <=> Adenylyl sulfate. ATP + Sulfate <=> Diphosphate + Adenylyl sulfate (R00529, EC 2.7.7.4). Catalysed by sulfate adenylyltransferase subunit 1: EP13_06415; sulfate adenylyltransferase subunit 2: EP13_06430.
2. Adenylyl sulfate <=> 3'-Phosphoadenylyl sulfate. ATP + Adenylyl sulfate <=> ADP + 3'-Phosphoadenylyl sulfate (R00509, EC 2.7.1.25). Catalysed by adenylylsulfate kinase: EP13_06425.
3. 3'-Phosphoadenylyl sulfate <=> Sulfite. Thioredoxin + 3'-Phosphoadenylyl sulfate <=> Thioredoxin disulfide + Sulfite + Adenosine 3',5'-bisphosphate (R02021, EC 1.8.4.8). Catalysed by phosphoadenosine phosphosulfate reductase: EP13_15960.
4. Sulfite <=> Hydrogen sulfide. Hydrogen sulfide + 3 NADP+ + 3 H2O <=> Sulfite + 3 NADPH + 3 H+ (R00858, EC 1.8.1.2). Catalysed by sulfite reductase (NADPH) flavoprotein alpha-component: EP13_15970; sulfite reductase (NADPH) hemoprotein beta-component: EP13_15965.

Glycine cleavage system (module M00621, complete in this genome):
1. Glycine + Lipoylprotein <=> [Protein]-S8-aminomethyldihydrolipoyllysine + CO2 (R03425, EC 1.4.4.2). Catalysed by glycine cleavage system P protein (glycine dehydrogenase): EP13_14010.
2. [Protein]-S8-aminomethyldihydrolipoyllysine + Tetrahydrofolate <=> Dihydrolipoylprotein + 5,10-Methylenetetrahydrofolate + Ammonia (R04125, EC 2.1.2.10). Catalysed by glycine cleavage system T protein (aminomethyltransferase): gcvT (EP13_14020).
3. Dihydrolipoylprotein <=> Lipoylprotein. Dihydrolipoylprotein + NAD+ <=> Lipoylprotein + NADH + H+ (R03815, EC 1.8.1.4). Catalysed by dihydrolipoyl dehydrogenase: EP13_14295.
4. From the substrate of step 2: Glycine + Tetrahydrofolate <=> Ammonia + 5,10-Methylenetetrahydrofolate. Glycine + Tetrahydrofolate + NAD+ <=> 5,10-Methylenetetrahydrofolate + Ammonia + CO2 + NADH + H+ (R01221, EC 1.4.1.27). Catalysed by glycine cleavage system P protein (glycine dehydrogenase): EP13_14010; dihydrolipoyl dehydrogenase: EP13_14295; glycine cleavage system T protein (aminomethyltransferase): gcvT; glycine cleavage system H protein: EP13_14015.

Galactose degradation, Leloir pathway, galactose => alpha-D-glucose-1P (module M00632, complete in this genome):
1. D-Galactose <=> alpha-D-Galactose (R10619, EC 5.1.3.3). Catalysed by aldose 1-epimerase: EP13_01120.
2. alpha-D-Galactose <=> alpha-D-Galactose 1-phosphate. ATP + alpha-D-Galactose <=> ADP + alpha-D-Galactose 1-phosphate (R01092, EC 2.7.1.6). Catalysed by galactokinase: EP13_01130.
3. alpha-D-Galactose 1-phosphate + UDP-glucose <=> UDP-alpha-D-galactose + D-Glucose 1-phosphate. UDP-glucose + alpha-D-Galactose 1-phosphate <=> D-Glucose 1-phosphate + UDP-alpha-D-galactose (R00955, EC 2.7.7.12). Catalysed by UDPglucose--hexose-1-phosphate uridylyltransferase: EP13_01125.
4. UDP-alpha-D-galactose <=> UDP-glucose. UDP-glucose <=> UDP-alpha-D-galactose (R00291, EC 5.1.3.2). Catalysed by UDP-glucose 4-epimerase: EP13_04605.

Leucine biosynthesis, 2-oxoisovalerate => 2-oxoisocaproate (module M00432, complete in this genome):
1. 3-Methyl-2-oxobutanoic acid + Acetyl-CoA <=> alpha-Isopropylmalate. alpha-Isopropylmalate + CoA <=> Acetyl-CoA + 3-Methyl-2-oxobutanoic acid + H2O (R01213, EC 2.3.3.13). Catalysed by 2-isopropylmalate synthase: EP13_04480.
2. alpha-Isopropylmalate => (2R,3S)-3-Isopropylmalate. alpha-Isopropylmalate <=> 2-Isopropylmaleate + H2O (R03968, EC 4.2.1.33). Catalysed by 3-isopropylmalate/(R)-2-methylmalate dehydratase large subunit: EP13_04470; 3-isopropylmalate/(R)-2-methylmalate dehydratase small subunit: leuD (EP13_04465). Then: (2R,3S)-3-Isopropylmalate <=> 2-Isopropylmaleate + H2O (R04001, EC 4.2.1.33). Catalysed by 3-isopropylmalate/(R)-2-methylmalate dehydratase large subunit: EP13_04470; 3-isopropylmalate/(R)-2-methylmalate dehydratase small subunit: leuD.
3. (2R,3S)-3-Isopropylmalate <=> 4-Methyl-2-oxopentanoate. (2R,3S)-3-Isopropylmalate + NAD+ <=> (2S)-2-Isopropyl-3-oxosuccinate + NADH + H+ (R04426, EC 1.1.1.85). Catalysed by 3-isopropylmalate dehydrogenase: EP13_04475. Then: 4-Methyl-2-oxopentanoate + CO2 <=> (2S)-2-Isopropyl-3-oxosuccinate (R01652). Non-enzymatic.

Fatty acid biosynthesis, initiation (module M00082, complete in this genome):
1. Acetyl-CoA <=> Malonyl-CoA. ATP + Acetyl-CoA + HCO3- <=> ADP + Orthophosphate + Malonyl-CoA (R00742, EC 6.4.1.2). Catalysed by acetyl-CoA carboxylase, biotin carboxylase subunit: EP13_18440; acetyl-CoA carboxylase carboxyl transferase subunit alpha: EP13_04850; acetyl-CoA carboxylase carboxyl transferase subunit beta: EP13_11970; acetyl-CoA carboxylase biotin carboxyl carrier protein: EP13_18435.
2. Malonyl-CoA <=> Malonyl-[acyl-carrier protein]. Malonyl-CoA + Acyl-carrier protein <=> CoA + Malonyl-[acyl-carrier protein] (R01626, EC 2.3.1.39). Catalysed by [acyl-carrier-protein] S-malonyltransferase: EP13_08550.
3. From the substrate of step 1: Acetyl-CoA <=> Acetyl-[acyl-carrier protein]. Reaction R01624. No gene is listed for this step.
4. Acetyl-[acyl-carrier protein] + Malonyl-[acyl-carrier protein] <=> Acetoacetyl-[acp]. Reaction R04355 (EP13_12000, EP13_08565), as in step 1 of module M00083.
  Alternative to steps 3-4: Acetyl-CoA + Malonyl-[acyl-carrier protein] <=> Acetoacetyl-[acp]. Acetyl-CoA + Malonyl-[acyl-carrier protein] <=> Acetoacetyl-[acp] + CoA + CO2 (R10707, EC 2.3.1.180). Catalysed by 3-oxoacyl-[acyl-carrier-protein] synthase III: EP13_08545.

dTDP-L-Rha biosynthesis, Glc-1P => dTDP-L-Rha (module M00793, complete in this genome):
1. D-Glucose 1-phosphate <=> dTDP-glucose. dTTP + D-Glucose 1-phosphate <=> Diphosphate + dTDP-glucose (R02328, EC 2.7.7.24). Catalysed by glucose-1-phosphate thymidylyltransferase: EP13_16600.
2. dTDP-glucose <=> dTDP-4-oxo-6-deoxy-D-glucose. dTDP-glucose <=> dTDP-4-oxo-6-deoxy-D-glucose + H2O (R06513, EC 4.2.1.46). Catalysed by dTDP-glucose 4,6-dehydratase: EP13_16585.
3. dTDP-4-oxo-6-deoxy-D-glucose <=> dTDP-4-dehydro-beta-L-rhamnose (R06514, EC 5.1.3.13). Catalysed by dTDP-4-dehydrorhamnose 3,5-epimerase: EP13_16595.
4. dTDP-4-dehydro-beta-L-rhamnose <=> dTDP-L-rhamnose. dTDP-L-rhamnose + NADP+ <=> dTDP-4-dehydro-beta-L-rhamnose + NADPH + H+ (R02777, EC 1.1.1.133). Catalysed by dTDP-4-dehydrorhamnose reductase: EP13_16590.

Glycogen biosynthesis, glucose-1P => glycogen/starch (module M00854, complete in this genome):
1. D-Glucose 1-phosphate <=> UDP-glucose. UTP + D-Glucose 1-phosphate <=> Diphosphate + UDP-glucose (R00289, EC 2.7.7.9). Catalysed by UTP--glucose-1-phosphate uridylyltransferase: EP13_04660.
2. UDP-glucose <=> Amylose. Reaction R00292. No gene is listed for this step.
3. From the substrate of step 1: D-Glucose 1-phosphate <=> ADP-glucose. ATP + D-Glucose 1-phosphate <=> Diphosphate + ADP-glucose (R00948, EC 2.7.7.27). Catalysed by glucose-1-phosphate adenylyltransferase: glgC (EP13_08290).
4. ADP-glucose <=> Amylose. ADP-glucose + Amylose <=> ADP + Amylose (R02421, EC 2.4.1.21). Catalysed by starch synthase: EP13_01275.
5. Amylose <=> Starch (R02110, EC 2.4.1.18). Catalysed by 1,4-alpha-glucan branching enzyme: EP13_11460.

Lipoic acid biosynthesis, plants and bacteria, octanoyl-ACP => dihydrolipoyl-E2/H (module M00881, complete in this genome):
1. Octanoyl-[acp] <=> [Lipoyl-carrier protein E2]-N6-octanoyl-L-lysine. Octanoyl-[acp] + Lipoyl-carrier protein E2 <=> [Lipoyl-carrier protein E2]-N6-octanoyl-L-lysine + Acyl-carrier protein (R12427, EC 2.3.1.181). Catalysed by lipoyl(octanoyl) transferase: EP13_09115.
2. [Lipoyl-carrier protein E2]-N6-octanoyl-L-lysine <=> Enzyme N6-(dihydrolipoyl)lysine. [Lipoyl-carrier protein E2]-N6-octanoyl-L-lysine + [Fe-S] cluster scaffold protein carrying a [4Fe-4S]2+ cluster + 2 S-Adenosyl-L-methionine + 2 Reduced [2Fe-2S] ferredoxin + 8 H+ <=> Enzyme N6-(dihydrolipoyl)lysine + [Fe-S] cluster scaffold protein + 2 Hydrogen sulfide + 4 Fe2+ + 2 L-Methionine + 2 5'-Deoxyadenosine + 2 Oxidized [2Fe-2S] ferredoxin (R12423, EC 2.8.1.8). Catalysed by lipoyl synthase: EP13_09110.
3. From the substrate of step 1: Octanoyl-[acp] <=> [Glycine cleavage system H]-N6-octanoyl-L-lysine. Octanoyl-[acp] + Glycine cleavage system H <=> [Glycine cleavage system H]-N6-octanoyl-L-lysine + Acyl-carrier protein (R12428, EC 2.3.1.181). Catalysed by lipoyl(octanoyl) transferase: EP13_09115.
4. [Glycine cleavage system H]-N6-octanoyl-L-lysine <=> Dihydrolipoylprotein. [Glycine cleavage system H]-N6-octanoyl-L-lysine + [Fe-S] cluster scaffold protein carrying a [4Fe-4S]2+ cluster + 2 S-Adenosyl-L-methionine + 2 Reduced [2Fe-2S] ferredoxin + 8 H+ <=> Dihydrolipoylprotein + [Fe-S] cluster scaffold protein + 2 Hydrogen sulfide + 4 Fe2+ + 2 L-Methionine + 2 5'-Deoxyadenosine + 2 Oxidized [2Fe-2S] ferredoxin (R12424, EC 2.8.1.8). Catalysed by lipoyl synthase: EP13_09110.

Guanine ribonucleotide degradation, GMP => Urate (module M00959, complete in this genome):
1. GMP <=> Guanosine. GMP + H2O <=> Guanosine + Orthophosphate (R01227, EC 3.1.3.5, 3.1.3.-). Catalysed by 5'/3'-nucleotidase: EP13_02940; GMP/IMP 5'-nucleotidase: EP13_18650.
2. Guanosine <=> Guanine. Guanosine + Orthophosphate <=> Guanine + alpha-D-Ribose 1-phosphate (R02147, EC 2.4.2.1). Catalysed by purine-nucleoside/S-methyl-5'-thioadenosine phosphorylase / adenosine deaminase: EP13_12450; purine/pyrimidine-nucleoside phosphorylase: EP13_05360.
3. Guanine <=> Xanthine. Guanine + H2O <=> Xanthine + Ammonia (R01676, EC 3.5.4.3). Catalysed by guanine deaminase: EP13_07865.
4. Xanthine <=> Urate. Reaction R02103 (EP13_13545, EP13_13540, EP13_07890, EP13_07885, EP13_13535), as in step 7 of module M00958.

Serine biosynthesis, glycerate-3P => serine (module M00020, complete in this genome):
1. 3-Phospho-D-glycerate <=> 3-Phosphonooxypyruvate. 3-Phospho-D-glycerate + NAD+ <=> 3-Phosphonooxypyruvate + NADH + H+ (R01513, EC 1.1.1.95). Catalysed by D-3-phosphoglycerate dehydrogenase / 2-oxoglutarate reductase: EP13_14120.
2. 3-Phosphonooxypyruvate <=> O-Phospho-L-serine. O-Phospho-L-serine + 2-Oxoglutarate <=> 3-Phosphonooxypyruvate + L-Glutamate (R04173, EC 2.6.1.52). Catalysed by phosphoserine aminotransferase: EP13_10535.
3. O-Phospho-L-serine <=> L-Serine. O-Phospho-L-serine + H2O <=> L-Serine + Orthophosphate (R00582, EC 3.1.3.3). Catalysed by phosphoserine phosphatase: EP13_12600.

Proline biosynthesis, glutamate => proline (module M00015, complete in this genome):
1. L-Glutamate <=> L-Glutamyl 5-phosphate. ATP + L-Glutamate <=> ADP + L-Glutamyl 5-phosphate (R00239, EC 2.7.2.11). Catalysed by glutamate 5-kinase: EP13_09275, EP13_18955.
2. L-Glutamyl 5-phosphate <=> L-Glutamate 5-semialdehyde. L-Glutamate 5-semialdehyde + Orthophosphate + NADP+ <=> L-Glutamyl 5-phosphate + NADPH + H+ (R03313, EC 1.2.1.41). Catalysed by glutamate-5-semialdehyde dehydrogenase: EP13_09280.
3. L-Glutamate 5-semialdehyde <=> (S)-1-Pyrroline-5-carboxylate. L-Glutamate 5-semialdehyde <=> (S)-1-Pyrroline-5-carboxylate + H2O (R03314). Non-enzymatic.
4. (S)-1-Pyrroline-5-carboxylate <=> L-Proline. L-Proline + NADP+ <=> (S)-1-Pyrroline-5-carboxylate + NADPH + H+ (R01251, EC 1.5.1.2). Catalysed by pyrroline-5-carboxylate reductase: EP13_14665.

Phosphatidylethanolamine (PE) biosynthesis, PA => PS => PE (module M00093, complete in this genome):
1. Phosphatidate <=> CDP-diacylglycerol. CTP + Phosphatidate <=> Diphosphate + CDP-diacylglycerol (R01799, EC 2.7.7.41). Catalysed by phosphatidate cytidylyltransferase: EP13_04800.
2. CDP-diacylglycerol <=> Phosphatidylserine. CDP-diacylglycerol + L-Serine <=> CMP + Phosphatidylserine (R01800, EC 2.7.8.8). Catalysed by CDP-diacylglycerol---serine O-phosphatidyltransferase: EP13_12425.
3. Phosphatidylserine <=> Phosphatidylethanolamine. Phosphatidylserine <=> Phosphatidylethanolamine + CO2 (R02055, EC 4.1.1.65). Catalysed by phosphatidylserine decarboxylase: EP13_02445.

Arginine biosynthesis, ornithine => arginine (module M00844, complete in this genome):
1. Carbamoyl phosphate + L-Ornithine <=> L-Citrulline. Carbamoyl phosphate + L-Ornithine <=> Orthophosphate + L-Citrulline (R01398, EC 2.1.3.3). Catalysed by ornithine carbamoyltransferase: EP13_02330.
2. L-Citrulline + L-Aspartate <=> N-(L-Arginino)succinate. ATP + L-Citrulline + L-Aspartate <=> AMP + Diphosphate + N-(L-Arginino)succinate (R01954, EC 6.3.4.5). Catalysed by argininosuccinate synthase: EP13_02325.
3. N-(L-Arginino)succinate <=> L-Arginine + Fumarate. N-(L-Arginino)succinate <=> Fumarate + L-Arginine (R01086, EC 4.3.2.1). Catalysed by argininosuccinate lyase: EP13_02320.

Cysteine biosynthesis, serine => cysteine (module M00021, complete in this genome):
1. L-Serine <=> O-Acetyl-L-serine. L-Serine + Acetyl-CoA <=> O-Acetyl-L-serine + CoA (R00586, EC 2.3.1.30). Catalysed by serine O-acetyltransferase: cysE (EP13_00995), EP13_13020.
2. O-Acetyl-L-serine + Hydrogen sulfide <=> L-Cysteine. O-Acetyl-L-serine + Hydrogen sulfide <=> L-Cysteine + Acetate (R00897, EC 2.5.1.47). Catalysed by cysteine synthase: EP13_10780.

Glutathione biosynthesis, glutamate => glutathione (module M00118, complete in this genome):
1. L-Glutamate <=> gamma-L-Glutamyl-L-cysteine. ATP + L-Glutamate + L-Cysteine <=> ADP + Orthophosphate + gamma-L-Glutamyl-L-cysteine (R00894, EC 6.3.2.2). Catalysed by glutamate---cysteine ligase: EP13_06045.
2. gamma-L-Glutamyl-L-cysteine <=> Glutathione. ATP + gamma-L-Glutamyl-L-cysteine + Glycine <=> ADP + Orthophosphate + Glutathione (R00497, EC 6.3.2.3). Catalysed by glutathione synthase: EP13_14630.

Phosphate acetyltransferase-acetate kinase pathway, acetyl-CoA => acetate (module M00579, complete in this genome):
1. Acetyl-CoA <=> Acetyl phosphate. Acetyl-CoA + Orthophosphate <=> CoA + Acetyl phosphate (R00230, EC 2.3.1.8). Catalysed by phosphate acetyltransferase: EP13_07480.
2. Acetyl phosphate <=> Acetate. ATP + Acetate <=> ADP + Acetyl phosphate (R00315, EC 2.7.2.1). Catalysed by acetate kinase: EP13_07475.

Glycogen degradation, glycogen => glucose-6P (module M00855, complete in this genome):
1. Starch <=> D-Glucose 1-phosphate. Starch + Orthophosphate <=> Amylose + D-Glucose 1-phosphate (R02111, EC 2.4.1.1). Catalysed by glycogen phosphorylase: EP13_07765; 4-alpha-glucanotransferase: EP13_11465; pullulanase: EP13_09605.
2. D-Glucose 1-phosphate <=> D-Glucose 6-phosphate (R08639, EC 5.4.2.2). Catalysed by phosphoglucomutase: EP13_07760.
